Fatty acid elongation in mitochondria in Homo sapiens
Subsystem of S1SBMLmodel (Ilchaffurin/Cobrapy_analysis_internship), a genome-scale metabolic model of Homo sapiens. It holds 7 reactions and 2 genes.

1. MECR16C MitoCore trans-Hexadec-2-enoyl-CoA + NADPH + H+ --> Palmitoyl-CoA + NADP+, EC 1.3.1.38
   (S)-3-Hydroxyhexadecanoyl-CoA + NADPH + H => Palmitoyl-CoA + NADP  (mitochondrion)
   Genes: MECR

2. ACOT2 MitoCore Palmitoyl-CoA + H2O --> CoA + Hexadecanoic acid, EC 3.1.2.2
   Palmitoyl-CoA + H2O => CoA + Hexadecanoic acid  (mitochondrion)
   Genes: ACOT2

3. MECR14C MitoCore trans-Tetradec-2-enoyl-CoA + NADPH + H+ --> Tetradecanoyl-CoA + NADP+, EC 1.3.1.38
   trans-Tetradec-2-enoyl-CoA + NADPH + H => Tetradecanoyl-CoA + NADP  (mitochondrion)
   Genes: MECR

4. r0638 Lauroyl-CoA + NADP+ --> 2-trans-Dodecenoyl-CoA + NADPH + H+, EC 1.3.1.38
   H + NADPH + 2-trans-Dodecenoyl-CoA => NADP + Lauroyl-CoA  (mitochondrion)
   Genes: MECR

5. r0735 Decanoyl-CoA + NADP+ --> trans-Dec-2-enoyl-CoA + NADPH + H+, EC 1.3.1.38
   H + NADPH + trans-Dec-2-enoyl-CoA => NADP + Decanoyl-CoA  (mitochondrion)
   Genes: MECR

6. r0633 Octanoyl-CoA + NADP+ --> trans-Oct-2-enoyl-CoA + NADPH + H+, EC 1.3.1.38
   H + NADPH + trans-Oct-2-enoyl-CoA => NADP + Octanoyl-CoA  (mitochondrion)
   Genes: MECR

7. r0791 trans-Hex-2-enoyl-CoA + NADPH + H+ --> Hexanoyl-CoA + NADP+, EC 1.3.1.38
   H + NADPH + trans-Hex-2-enoyl-CoA => NADP + Hexanoyl-CoA  (mitochondrion)
   Genes: MECR

Genes: ACOT2, MECR